Exchange and demand reactions in an organism or community that the file does not name
Subsystem of E. coli iJR904 (bioasp/meneco-pp), a genome-scale metabolic model of an organism or community that the file does not name. It holds 98 reactions.

Boundary reactions, cytosol, leaves the system: Aminoacetaldehyde; 4-hydroxy-5-methyl-3(2H)-furanone; Oxamate.
Boundary reactions, extraorganism, both ways: (R)-Propane-1,2-diol; 1,4-alpha-D-glucan; 2',3'-Cyclic AMP; 2',3'-Cyclic GMP; 2',3'-Cyclic UMP; 2,3-diaminopropionate; 3,4-Dihydroxyphenylacetaldehyde; 3 AMP C10H12N5O7P; 3 CMP C9H12N3O8P; 3-hydroxycinnamic acid; 3-(3-hydroxy-phenyl)propionate; 5-Dehydro-D-gluconate; L-alanine-D-glutamate-meso-2,6-diaminoheptanedioate-D-alanine; L-alanine-D-glutamate-meso-2,6-diaminoheptanedioate; N-Acetyl-D-galactosamine 1-phosphate; N-Acetylmuramate; 4-Amino-4-deoxy-L-arabinose modified core oligosaccharide lipid A; O-Acetyl-L-serine; Silver; ala-B; all-D; N-Acetyl-D-glucosamine(anhydrous)N-Acetylmuramic acid; Aerobactin minus Fe3; arbtn-fe3; ascb-L; Core oligosaccharide lipid A; Coprogen; cpgn-un; Cu+; cys-D; DAMP C10H12N5O6P; Decanoate (n-C10:0); DCMP C9H12N3O7P; Dihydroxyacetone; DIMP C10H12N4O7P; DUMP C9H11N2O8P; (enterobacterial common antigen)x4 core oligosaccharide lipid A; Enterochelin; D-Fructose 6-phosphate; Fe(III)dicitrate; Ferric 2,3-dihydroxybenzoylserine; Fe(III)hydroxamate; fe3hox-un; fecrm-un; Fe-enterobactin; Generic ferrioxamine-Fe-III; feoxam-un; Fructoselysine; D-Glucose 1-phosphate; Sn-Glycero-3-phosphoethanolamine; Glycerophosphoglycerol; Sn-Glycero-3-phospho-1-inositol; Glycerophosphoserine; Alpha-D-Galactose 1-phosphate; gal-bD; galctn-L; D-Glucosamine 6-phosphate; GDP C10H12N5O11P2; glc-D; D-Glucuronate 1-phosphate; D-Glyceraldehyde; Glycerol 2-phosphate; (R)-Glycerate; GMP C10H12N5O8P; Hepta-acylated core oligosaccharide lipid A (E. coli); Hepta-acylated KDO(2)-lipid (A); Hexadecenoate (n-C16:1); IMP C10H11N4O8P; KDO(2)-lipid IV(A); Cold adapted KDO(2)-lipid (A); Maltopentaose; Maltotetraose; 2(alpha-D-Mannosyl)-D-glycerate; Myo-Inositol hexakisphosphate; S-Methyl-L-methionine; (O16 antigen)x4 core oligosaccharide lipid A; Octanoate (n-C8:0); Phenylacetaldehyde; L-Prolinylglycine; Psicoselysine; pser-L; Alpha-D-Ribose 5-phosphate; Sulfur dioxide; tartr-L; Thiocyanate; L-Threonine O-3-phosphate; Tetradecenoate (n-C14:1); UDP-N-acetyl-D-glucosamine; UDP-N-acetyl-D-galactosamine; UDPglucose; UDPgalactose; UDP-D-glucuronate; UMP C9H11N2O9P; Xanthosine 5'-phosphate; xylu-L.